A KEGG organism pathway
Organism: Bacillus sp. Man122 (Prokaryotes > Bacteria > Bacilli > Bacillus)
Projected from a reference pathway through KEGG orthologs, so not all of it need apply to this organism.
Only part of this genome's gene assignments is listed here.

## Reactions
* 5,10-Methylenetetrahydrofolate <=> 5,10-Methenyltetrahydrofolate. 5,10-Methylenetetrahydrofolate + NADP+ <=> 5,10-Methenyltetrahydrofolate + NADPH (R01220, EC 1.5.1.5). Catalysed by methylenetetrahydrofolate dehydrogenase (NADP+) / methenyltetrahydrofolate cyclohydrolase: folD (MAK48_12350).
* 5,10-Methenyltetrahydrofolate <=> 10-Formyltetrahydrofolate. 5,10-Methenyltetrahydrofolate + H2O <=> 10-Formyltetrahydrofolate + H+ (R01655, EC 3.5.4.9). Catalysed by methylenetetrahydrofolate dehydrogenase (NADP+) / methenyltetrahydrofolate cyclohydrolase: folD.
* L-Methionine => S-Adenosyl-L-methionine. Orthophosphate + Diphosphate + S-Adenosyl-L-methionine <=> ATP + L-Methionine + H2O (R00177, EC 2.5.1.6). Catalysed by S-adenosylmethionine synthetase: metK (MAK48_15630).
* Tetrahydrofolate <=> 5,10-Methylenetetrahydrofolate. [Protein]-S8-aminomethyldihydrolipoyllysine + Tetrahydrofolate <=> Dihydrolipoylprotein + 5,10-Methylenetetrahydrofolate + Ammonia (R04125, EC 2.1.2.10). Catalysed by glycine cleavage system T protein (aminomethyltransferase): gcvT (MAK48_12480).
* Dihydrofolate <=> Tetrahydrofolate. Tetrahydrofolate + NAD+ <=> Dihydrofolate + NADH + H+ (R00936, EC 1.5.1.3). Catalysed by dihydrofolate reductase: dfrA (MAK48_11040).
* Dihydrofolate <=> Tetrahydrofolate. Tetrahydrofolate + NADP+ <=> Dihydrofolate + NADPH + H+ (R00939, EC 1.5.1.3). Catalysed by dihydrofolate reductase: dfrA.
* 5,10-Methenyltetrahydrofolate => Folinic acid. Folinic acid <=> 5,10-Methenyltetrahydrofolate + H2O (R02300, EC 2.1.2.10). Catalysed by glycine cleavage system T protein (aminomethyltransferase): gcvT.
* 10-Formyltetrahydrofolate => Tetrahydrofolate. 10-Formyltetrahydrofolate + H2O <=> Formate + Tetrahydrofolate (R00944, EC 3.5.1.10). Catalysed by formyltetrahydrofolate deformylase: purU (MAK48_07145).
* 10-Formyltetrahydrofolate <=> Tetrahydrofolate. 10-Formyltetrahydrofolate + 1-(5'-Phosphoribosyl)-5-amino-4-imidazolecarboxamide <=> Tetrahydrofolate + 1-(5'-Phosphoribosyl)-5-formamido-4-imidazolecarboxamide (R04560, EC 2.1.2.3). Catalysed by phosphoribosylaminoimidazolecarboxamide formyltransferase / IMP cyclohydrolase: purH (MAK48_03605).
* L-Homocysteine => L-Methionine. S-Methyl-L-methionine + L-Homocysteine <=> 2 L-Methionine (R11063, EC 2.1.1.10). Catalysed by homocysteine S-methyltransferase: mmuM (MAK48_01445).
* Folate => Tetrahydrofolate. Tetrahydrofolate + 2 NAD+ <=> Folate + 2 NADH + 2 H+ (R00937, EC 1.5.1.3). Catalysed by dihydrofolate reductase: dfrA.
* Folate => Tetrahydrofolate. Tetrahydrofolate + 2 NADP+ <=> Folate + 2 NADPH + 2 H+ (R00940, EC 1.5.1.3). Catalysed by dihydrofolate reductase: dfrA.
* Folate <=> Dihydrofolate. Dihydrofolate + NAD+ <=> Folate + NADH + H+ (R02235, EC 1.5.1.3). Catalysed by dihydrofolate reductase: dfrA.
* Folate <=> Dihydrofolate. Dihydrofolate + NADP+ <=> Folate + NADPH + H+ (R02236, EC 1.5.1.3). Catalysed by dihydrofolate reductase: dfrA.

## Other genes on the map
* acoL (MAK48_04400): dihydrolipoyl dehydrogenase [K00382; EC 1.8.1.4]
* lpdA (MAK48_07940): dihydrolipoyl dehydrogenase [K00382; EC 1.8.1.4]
* lpdA (MAK48_12220): dihydrolipoyl dehydrogenase [K00382; EC 1.8.1.4]

Name of this pathway: One carbon pool by folate - Bacillus sp. Man122
KEGG pathway bacm00670
Class: Metabolism > Metabolism of cofactors and vitamins
